Carotenoid metabolism in Arabidopsis thaliana
Subsystem of Model Exported from COBRA Toolbox (emilpaulitz/PCM), a genome-scale metabolic model of Arabidopsis thaliana. It holds 35 reactions and 15 genes.

1. prephytoene diphosphate:geranylgeranyl-diphosphate geranylgeranyltransferase; 2.5.2.32 (R07270), EC 2.5.1.32
   Prephytoene diphosphate -> Diphosphate, Pyrophosphate + all-trans-Phytoene  (chloroplast)
   Genes: KIW84_053001
   KEGG R07270; MetaNetX MNXR149847

2. prephytoene diphosphate:geranylgeranyl-diphosphate geranylgeranyltransferase; 2.5.2.32 (R04218), EC 2.5.1.32
   Prephytoene diphosphate <-> Diphosphate, Pyrophosphate + 15-cis-Phytoene  (chloroplast)
   Genes: PSY [AT5G17230]
   Rhea 34479, 34480; KEGG R04218; MetaNetX MNXR148605

3. 15-cis-phytoene:plastoquinone oxidoreductase (R09652), EC 1.3.5.5
   15-cis-Phytoene + 2 Plastoquinone-9 -> 2 Plastoquinol-9 + 9,15,9'-tricis-zeta-Carotene  (chloroplast)
   Genes: KIW84_052927 or lcl_JAMSHJ010000005.1_prot_KAI5406391.1_4184
   KEGG R09652; MetaNetX MNXR113066

4. 9,15,9'-tricis-zeta-carotene cis-trans-isomerase (R09655), EC 5.2.1.12
   9,15,9'-tricis-zeta-Carotene <-> 9,9'-dicis-zeta-Carotene  (chloroplast)
   Genes: Z-ISO [At1g10830]
   Rhea 30967, 30968; KEGG R09655; MetaNetX MNXR113069

5. 9,9'-dicis-zeta-carotene:quinone oxidoreductase (R09656), EC 1.3.5.6
   Quinone + 9,9'-dicis-zeta-Carotene <-> Hydroquinone + 7,9,9'-tricis-Neurosporene  (chloroplast)
   Genes: lcl_JAMSHJ010000006.1_prot_KAI5398377.1_5730
   KEGG R09656; MetaNetX MNXR113070

6. 7,9,9'-tricis-neurosporene:quinone oxidoreductase (R09658), EC 1.3.5.6
   Quinone + 7,9,9'-tricis-Neurosporene <-> Hydroquinone + 7,9,7',9'-tetracis-Lycopene  (chloroplast)
   Genes: lcl_JAMSHJ010000006.1_prot_KAI5398377.1_5730
   KEGG R09658; MetaNetX MNXR113072

7. 15-cis-phytoene:plastoquinone oxidoreductase (R09653), EC 1.3.5.5
   15-cis-Phytoene + Plastoquinone-9 -> Plastoquinol-9 + 15,9'-dicis-Phytofluene  (chloroplast)
   Genes: KIW84_052927 or lcl_JAMSHJ010000005.1_prot_KAI5406391.1_4184
   KEGG R09653; MetaNetX MNXR113067

8. 15,9'-dicis-phytofluene:plastoquinone oxidoreductase (R09654), EC 1.3.5.5
   Plastoquinone-9 + 15,9'-dicis-Phytofluene -> Plastoquinol-9 + 9,15,9'-tricis-zeta-Carotene  (chloroplast)
   Genes: KIW84_052927 or lcl_JAMSHJ010000005.1_prot_KAI5406391.1_4184
   KEGG R09654; MetaNetX MNXR113068

9. 15-cis-phytoene:plastoquinone oxidoreductase (R04786), EC 1.3.5.5
   NAD+ + all-trans-Phytoene -> NADH + H+, proton + all-trans-Phytofluene  (chloroplast)
   Genes: KIW84_052927 or lcl_JAMSHJ010000005.1_prot_KAI5406391.1_4184
   KEGG R04786; MetaNetX MNXR109115

10. zeta-Carotene, hydrogen-donor:oxygen oxidoreductase (R04798), EC 1.3.5.6, 1.3.99.30
   NADH + O2, oxygen + H+, proton + all-trans-zeta-Carotene -> 2 H2O, water + NAD+ + all-trans-Neurosporene  (chloroplast)
   Genes: lcl_JAMSHJ010000006.1_prot_KAI5398377.1_5730
   KEGG R04798; MetaNetX MNXR109123

11. alpha-carotene,reduced ferredoxin [iron-sulfur] cluster:oxygen 3-oxidoreductase (R07530), EC 1.14.15.24
   O2, oxygen + 2 H+, proton + 2 Reduced ferredoxin + alpha-Carotene <-> H2O, water + 2 Oxidized ferredoxin + Zeinoxanthin  (chloroplast)
   Genes: lcl_JAMSHJ010000001.1_prot_KAI5444168.1_3844 or lcl_JAMSHJ010000006.1_prot_KAI5400370.1_7723
   KEGG R07530; MetaNetX MNXR139544

12. zeinoxanthin,[reduced NADPH---hemoprotein reductase]:oxygen oxidoreductase (3-hydroxylating) (R07531), EC 1.14.14.158
   O2, oxygen + H+, proton + [Reduced NADPH---hemoprotein reductase] + Zeinoxanthin <-> H2O, water + [Oxidized NADPH---hemoprotein reductase] + Lutein  (chloroplast)
   Genes: lcl_JAMSHJ010000006.1_prot_KAI5395767.1_3119
   KEGG R07531; MetaNetX MNXR139545

13. echinenone,reduced ferredoxin [iron-sulfur] cluster:oxygen 3-oxidoreductase (R07561), EC 1.14.15.24
   O2, oxygen + 2 H+, proton + 2 Reduced ferredoxin + Echinenone <-> H2O, water + 2 Oxidized ferredoxin + 3'-Hydroxyechinenone  (chloroplast)
   Genes: lcl_JAMSHJ010000001.1_prot_KAI5444168.1_3844 or lcl_JAMSHJ010000006.1_prot_KAI5400370.1_7723
   KEGG R07561; MetaNetX MNXR149977

14. echinenone,reduced ferredoxin [iron-sulfur] cluster:oxygen 3-oxidoreductase (R07562), EC 1.14.15.24
   O2, oxygen + 2 H+, proton + 2 Reduced ferredoxin + Echinenone <-> H2O, water + 2 Oxidized ferredoxin + 3-Hydroxyechinenone  (chloroplast)
   Genes: lcl_JAMSHJ010000001.1_prot_KAI5444168.1_3844 or lcl_JAMSHJ010000006.1_prot_KAI5400370.1_7723
   KEGG R07562; MetaNetX MNXR149978

15. 3'-hydroxyechinenone,reduced ferredoxin [iron-sulfur] cluster:oxygen 3-oxidoreductase (R07569), EC 1.14.15.24
   O2, oxygen + 2 H+, proton + 2 Reduced ferredoxin + 3'-Hydroxyechinenone <-> H2O, water + 2 Oxidized ferredoxin + Adonixanthin  (chloroplast)
   Genes: lcl_JAMSHJ010000001.1_prot_KAI5444168.1_3844 or lcl_JAMSHJ010000006.1_prot_KAI5400370.1_7723
   KEGG R07569; MetaNetX MNXR149988

16. 3-hydroxyechinenone,reduced ferredoxin [iron-sulfur] cluster:oxygen 3-oxidoreductase (R07570), EC 1.14.15.24
   O2, oxygen + 2 H+, proton + 2 Reduced ferredoxin + 3-Hydroxyechinenone <-> H2O, water + 2 Oxidized ferredoxin + Adonixanthin  (chloroplast)
   Genes: lcl_JAMSHJ010000001.1_prot_KAI5444168.1_3844 or lcl_JAMSHJ010000006.1_prot_KAI5400370.1_7723
   KEGG R07570; MetaNetX MNXR149989

17. alpha-carotene,[reduced NADPH---hemoprotein reductase]:oxygen oxidoreductase (3-hydroxylating) (R07850), EC 1.14.14.158
   O2, oxygen + H+, proton + [Reduced NADPH---hemoprotein reductase] + alpha-Carotene <-> H2O, water + [Oxidized NADPH---hemoprotein reductase] + alpha-Cryptoxanthin  (chloroplast)
   Genes: lcl_JAMSHJ010000006.1_prot_KAI5395767.1_3119
   KEGG R07850; MetaNetX MNXR111434

18. alpha-cryptoxanthin,reduced ferredoxin [iron-sulfur] cluster:oxygen 3-oxidoreductase (R07851), EC 1.14.15.24
   O2, oxygen + 2 H+, proton + 2 Reduced ferredoxin + alpha-Cryptoxanthin <-> H2O, water + 2 Oxidized ferredoxin + Lutein  (chloroplast)
   Genes: lcl_JAMSHJ010000001.1_prot_KAI5444168.1_3844 or lcl_JAMSHJ010000006.1_prot_KAI5400370.1_7723
   KEGG R07851; MetaNetX MNXR111435

19. rxn04770 (R06961)
   O2, oxygen + 2 alpha-Zeacarotene <-> 2 H2O, water + 2 delta-Carotene  (chloroplast)
   KEGG R06961; MetaNetX MNXR110684
   Note: GPR unknown but connects the carotenoid metabolism

20. carotenoid beta-end group lyase (decyclizing); 5.5.1.19 (R06962)
   delta-Carotene -> alpha-Carotene  (chloroplast)
   Genes: lcl_JAMSHJ010000003.1_prot_KAI5427271.1_3661 or lcl_JAMSHJ010000003.1_prot_KAI5427272.1_3662
   KEGG R06962; MetaNetX MNXR145420

21. carotenoid psi-end group lyase (decyclizing); 5.5.1.18 (R07840)
   delta-Carotene <-> epsilon-Carotene  (chloroplast)
   Genes: LUT2 [AT5G57030]
   Rhea 53128, 53129; KEGG R07840; MetaNetX MNXR145424

22. cytochrome P-450 reductase (R08551), EC 1.6.2.4
   NADPH + [Oxidized NADPH---hemoprotein reductase] <-> NADP+ + [Reduced NADPH---hemoprotein reductase]  (chloroplast)
   KEGG R08551; MetaNetX MNXR150331
   Note: Probably in the ER; noother way to reduce this compound was found

23. Neurosporene, hydrogen-donor:oxygen oxidoreductase (R04800), EC 1.3.5.6, 1.3.99.30
   NADH + O2, oxygen + H+, proton + all-trans-Neurosporene -> 2 H2O, water + NAD+ + Lycopene  (chloroplast)
   Genes: lcl_JAMSHJ010000006.1_prot_KAI5398377.1_5730
   KEGG R04800; MetaNetX MNXR109125

24. carotenoid beta-end group lyase (decyclizing) (R05341), EC 5.5.1.19
   Lycopene -> gamma-carotene  (chloroplast)
   Genes: lcl_JAMSHJ010000003.1_prot_KAI5427271.1_3661 or lcl_JAMSHJ010000003.1_prot_KAI5427272.1_3662
   Rhea 32219, 32220; KEGG R05341; MetaNetX MNXR145426

25. carotenoid beta-end group lyase (decyclizing) (R03824), EC 5.5.1.19
   gamma-carotene -> beta-Carotene  (chloroplast)
   Genes: lcl_JAMSHJ010000003.1_prot_KAI5427271.1_3661 or lcl_JAMSHJ010000003.1_prot_KAI5427272.1_3662
   Rhea 32239, 32240; KEGG R03824; MetaNetX MNXR100063

26. beta-carotene,reduced ferredoxin [iron-sulfur] cluster:oxygen 3-oxidoreductase (R07558), EC 1.14.15.24
   O2, oxygen + 2 H+, proton + 2 Reduced ferredoxin + beta-Carotene -> H2O, water + 2 Oxidized ferredoxin + beta-Cryptoxanthin  (chloroplast)
   Genes: lcl_JAMSHJ010000001.1_prot_KAI5444168.1_3844 or lcl_JAMSHJ010000006.1_prot_KAI5400370.1_7723
   KEGG R07558; MetaNetX MNXR111179

27. beta-cryptoxanthin,reduced ferredoxin [iron-sulfur] cluster:oxygen 3-oxidoreductase (R07559), EC 1.14.15.24
   O2, oxygen + 2 H+, proton + 2 Reduced ferredoxin + beta-Cryptoxanthin -> H2O, water + 2 Oxidized ferredoxin + Zeaxanthin  (chloroplast)
   Genes: lcl_JAMSHJ010000001.1_prot_KAI5444168.1_3844 or lcl_JAMSHJ010000006.1_prot_KAI5400370.1_7723
   KEGG R07559; MetaNetX MNXR111180

28. zeaxanthin,NADH:oxygen oxidoreductase (R06946), EC 1.14.15.21
   O2, oxygen + 2 H+, proton + 2 Reduced ferredoxin + Zeaxanthin -> H2O, water + 2 Oxidized ferredoxin + Antheraxanthin  (chloroplast)
   Genes: KIW84_024887 or KIW84_042651
   KEGG R06946; MetaNetX MNXR110670

29. zeaxanthin,NADH:oxygen oxidoreductase (R06947), EC 1.14.15.21
   O2, oxygen + 2 H+, proton + 2 Reduced ferredoxin + Antheraxanthin -> H2O, water + 2 Oxidized ferredoxin + Violaxanthin  (chloroplast)
   Genes: KIW84_024887 or KIW84_042651
   KEGG R06947; MetaNetX MNXR110671

30. zeaxanthin,NADH:oxygen oxidoreductase (R10070), EC 1.14.15.21
   2 O2, oxygen + 4 H+, proton + 4 Reduced ferredoxin + Zeaxanthin -> 2 H2O, water + 4 Oxidized ferredoxin + Violaxanthin  (chloroplast)
   Genes: KIW84_024887 or KIW84_042651
   KEGG R10070; MetaNetX MNXR113453

31. beta-carotene,reduced ferredoxin [iron-sulfur] cluster:oxygen 3-oxidoreductase (R09747), EC 1.14.15.24
   2 O2, oxygen + 4 H+, proton + 4 Reduced ferredoxin + beta-Carotene -> 2 H2O, water + 4 Oxidized ferredoxin + Zeaxanthin  (chloroplast)
   Genes: lcl_JAMSHJ010000001.1_prot_KAI5444168.1_3844 or lcl_JAMSHJ010000006.1_prot_KAI5400370.1_7723
   KEGG R09747; MetaNetX MNXR113157

32. carotenoid psi-end group lyase (decyclizing); 5.5.1.18 (R06960)
   all-trans-Neurosporene <-> alpha-Zeacarotene  (chloroplast)
   Genes: LUT2 [AT5G57030]
   KEGG R06960; MetaNetX MNXR110683

33. carotenoid beta-end group lyase (decyclizing); 5.5.1.19 (R04801)
   all-trans-Neurosporene <-> beta-Zeacarotene  (chloroplast)
   Genes: LYC [AT3G10230]
   Rhea 67976, 67977; KEGG R04801; MetaNetX MNXR109126

34. carotenoid beta-end group lyase (decyclizing); 5.5.1.19 (R07856)
   beta-Zeacarotene <-> 7,8-Dihydro-beta-carotene  (chloroplast)
   Genes: LYC [AT3G10230]
   Rhea 67980, 67981; KEGG R07856; MetaNetX MNXR111439

35. 15-cis-phytoene:acceptor oxidoreductase (R04787), EC 1.3.5.5, 1.3.99.30
   NAD+ + all-trans-Phytofluene -> NADH + H+, proton + all-trans-zeta-Carotene  (chloroplast)
   Genes: lcl_JAMSHJ010000005.1_prot_KAI5406391.1_4184
   KEGG R04787; MetaNetX MNXR109116